One subsystem of Path2Models BMID000000140381, a genome-scale metabolic model of Leptothrix cholodnii (strain ATCC 51168 / LMG 8142 / SP-6): 5 reactions and 12 genes.
The model assigns no subsystems; reactions are grouped by the KEGG pathway of their KEGG reaction, so a group may be only a fragment of its pathway. Arrows are two-way because the pipeline did not curate directions.

reaction | equation | compartment | EC | gene rule | PMID
Protocatechuate:oxygen 3,4-oxidoreductase (decyclizing) | 2 H(+) + 3-carboxy-cis,cis-muconate(3-) ⇌ 3,4-dihydroxybenzoate + dioxygen | intracellular | 1.13.11.3 | Lcho_0120 | -
Protocatechuate:oxygen 4,5-oxidoreductase (decyclizing) | H(+) + 4-Carboxy-2-hydroxymuconate semialdehyde ⇌ 3,4-dihydroxybenzoate + dioxygen | intracellular | 1.13.11.8 | Lcho_3636 or Lcho_3637 or Lcho_3698 or Lcho_3699 or MetaCyc_GHYL_3746_MONOMER or MetaCyc_GHYL_3684_MONOMER or MetaCyc_GHYL_3685_MONOMER or MetaCyc_GHYL_3747_MONOMER | -
salicylate,NADH:oxygen oxidoreductase (1-hydroxylating, decarboxylating) | 2 H(+) + NADH(2-) + salicylate + dioxygen ⇌ CO(2) + catechol + H2O + NAD(+) | intracellular | 1.14.13.1 | Lcho_3669 or MetaCyc_GHYL_3717_MONOMER | -
1-hydroxy-2-naphthoate,NADH:oxygen oxidoreductase (2-hydroxylating, decarboxylating) | 2 H(+) + NADH(2-) + 1-hydroxy-2-naphthoate + dioxygen ⇌ CO(2) + H2O + NAD(+) + naphthalene-1,2-diol | intracellular | 1.14.13.1, 1.14.13.135 | Lcho_3669 | -
Phthalate,NADH:oxygen oxidoreductase (4,5-hydroxylating) | H(+) + NADH(2-) + phthalate(2-) + dioxygen ⇌ cis-4,5-dihydroxycyclohexa-2,6-diene-1,2-dicarboxylate(2-) + NAD(+) | intracellular | 1.14.12.7 | MetaCyc_GHYL_1352_MONOMER | -

Subsystem: Polycyclic aromatic hydrocarbon degradation